Reactions with no subsystem in Limosilactobacillus mucosae LM1 (part 2 of 2)
Subsystem of Lactobacillus mucosae LM1 (Tjmoutinho/Lactobacillus), a genome-scale metabolic model of Limosilactobacillus mucosae LM1. It holds 275 reactions and 189 genes.

- NADH + H+ + 8-methyl-trans-dec-2-enoyl-ACP -> NAD + 8-methyl-decanoyl-ACP in the cytosol. 8-methyl-trans-dec-2-enoyl-ACP:NAD+ oxidoreductase (A-specific) (EC 1.3.1.0), encoded by 1130798_._3_._peg_._1309.
- Malonyl-acyl-carrierprotein- + 8-methyl-decanoyl-ACP -> CO2 + ACP + 10-methyl-3-oxo-dodecanoyl-ACP in the cytosol. 8-methyl-decanoyl-ACP:malonyl-[acyl-carrier-protein] C-acyltransferase (decarboxylating) (EC 2.3.1.0), encoded by 1130798_._3_._peg_._1315 and 1130798_._3_._peg_._1319.
- NADPH + H+ + 10-methyl-3-oxo-dodecanoyl-ACP -> NADP + 10-methyl-3-hydroxy-dodecanoyl-ACP in the cytosol. 10-methyl-3-oxo-dodecanoyl-ACP:NADP+ oxidoreductase (EC 1.1.1.0), no gene assigned.
- 10-methyl-3-hydroxy-dodecanoyl-ACP -> H2O + 10-methyl-trans-dodec-2-enoyl-ACP in the cytosol. 10-methyl-3-hydroxy-dodecanoyl-ACP hydro-lyase (EC 4.2.1.0), no gene assigned.
- NADH + H+ + 10-methyl-trans-dodec-2-enoyl-ACP -> NAD + 10-methyl-dodecanoyl-ACP in the cytosol. 10-methyl-trans-dodec-2-enoyl-ACP:NAD+ oxidoreductase (A-specific) (EC 1.3.1.0), encoded by 1130798_._3_._peg_._1309.
- Malonyl-acyl-carrierprotein- + 10-methyl-dodecanoyl-ACP -> CO2 + ACP + 12-methyl-3-oxo-tetra-decanoyl-ACP in the cytosol. 10-methyl-dodecanoyl-ACP:malonyl-[acyl-carrier-protein] C-acyltransferase (decarboxylating) (EC 2.3.1.0), encoded by 1130798_._3_._peg_._1315 and 1130798_._3_._peg_._1319.
- NADPH + H+ + 12-methyl-3-oxo-tetra-decanoyl-ACP -> NADP + 12-methyl-3-hydroxy-tetra-decanoyl-ACP in the cytosol. 12-methyl-3-oxo-tetra-decanoyl-ACP:NADP+ oxidoreductase (EC 1.1.1.0), no gene assigned.
- 12-methyl-3-hydroxy-tetra-decanoyl-ACP -> H2O + 12-methyl-trans-tetra-dec-2-enoyl-ACP in the cytosol. 12-methyl-3-hydroxy-tetra-decanoyl-ACP hydro-lyase (EC 4.2.1.0), no gene assigned.
- NADH + H+ + 12-methyl-trans-tetra-dec-2-enoyl-ACP -> NAD + 12-methyl-tetra-decanoyl-ACP in the cytosol. 12-methyl-trans-tetra-dec-2-enoyl-ACP:NAD+ oxidoreductase (A-specific) (EC 1.3.1.0), encoded by 1130798_._3_._peg_._1309.
- Malonyl-acyl-carrierprotein- + 12-methyl-tetra-decanoyl-ACP -> CO2 + ACP + 14-methyl-3-oxo-hexa-decanoyl-ACP in the cytosol. 12-methyl-tetra-decanoyl-ACP:malonyl-[acyl-carrier-protein] C-acyltransferase (decarboxylating) (EC 2.3.1.0), encoded by 1130798_._3_._peg_._1315 and 1130798_._3_._peg_._1319.
- NADPH + H+ + 14-methyl-3-oxo-hexa-decanoyl-ACP -> NADP + 14-methyl-3-hydroxy-hexa-decanoyl-ACP in the cytosol. 14-methyl-3-oxo-hexa-decanoyl-ACP:NADP+ oxidoreductase (EC 1.1.1.0), no gene assigned.
- 14-methyl-3-hydroxy-hexa-decanoyl-ACP -> H2O + 14-methyl-trans-hexa-dec-2-enoyl-ACP in the cytosol. 14-methyl-3-hydroxy-hexa-decanoyl-ACP hydro-lyase (EC 4.2.1.0), no gene assigned.
- NADH + H+ + 14-methyl-trans-hexa-dec-2-enoyl-ACP -> NAD + 14-methyl-hexa-decanoyl-ACP in the cytosol. 14-methyl-trans-hexa-dec-2-enoyl-ACP:NAD+ oxidoreductase (A-specific) (EC 1.3.1.0), encoded by 1130798_._3_._peg_._1309.
- -> DNA replication in the cytosol. DNA replication, encoded by (1130798_._3_._peg_._1741 or 1130798_._3_._peg_._909) and 1130798_._3_._peg_._1333 and 1130798_._3_._peg_._1339 and 1130798_._3_._peg_._1449 and 1130798_._3_._peg_._1734 and 1130798_._3_._peg_._1735 and 1130798_._3_._peg_._1738 and 1130798_._3_._peg_._1739 and 1130798_._3_._peg_._488 and 1130798_._3_._peg_._503 and 1130798_._3_._peg_._59 and 1130798_._3_._peg_._60 and 1130798_._3_._peg_._620 and 1130798_._3_._peg_._64 and 1130798_._3_._peg_._935.
- ATP + Guanidinoethyl methyl phosphate <-> ADP + H+ + N'-Phosphoguanidinoethyl methyl phosphate in the cytosol. ATP:guanidinoethyyl-methyl-phosphate phosphotransferase (EC 2.7.3.7), encoded by 1130798_._3_._peg_._1327.
- H2O + ATP + GTP + Sulfate <-> Phosphate + PPi + GDP + H+ + APS in the cytosol. Sulfate adenyltransferase, encoded by 1130798_._3_._peg_._135.
- ATP + H+ + ribose-5-phosphate <-> ADP + Ribose 1,5-bisphosphate in the cytosol. ATP:D-ribose-5-phosphate 1-phosphotransferase (EC 2.7.1.18), encoded by 1130798_._3_._peg_._1166 or 1130798_._3_._peg_._1878.
- 24 UDP-glucose + Isopentadecanoyllipoteichoic acid (n=24), linked, unsubstituted <-> 24 UDP + Isopentadecanoyllipoteichoic acid (n=24), linked, glucose substituted in the cytosol. isopentadecanoyl-lipoteichoic acid synthesis (n=24), linked, glucose substituted (EC 2.4.1.52), encoded by 1130798_._3_._peg_._169.
- CTP + 1,2-diisohexadecanoyl-sn-glycerol 3-phosphate <-> PPi + H+ + CDP-1,2-diisohexadecanoylglycerol in the cytosol. isohexadecanoyl-phosphatidate cytidylyltransferase (EC 2.7.7.41), encoded by 1130798_._3_._peg_._30.
- CMP-N-acetylneuraminate + GT1a <-> CMP + H+ + GQ1 in the cytosol. rxn03463 (EC 2.4.99.8), encoded by 1130798_._3_._peg_._465.
- Neu5Ac + GT1b <-> H2O + GQ1 in the cytosol. Acylneuraminyl hydrolase (EC 3.2.1.18), encoded by 1130798_._3_._peg_._1196.
- H2O + LACT <-> D-Glucose + Galactose in the cytosol. Lactose galactohydrolase (EC 3.2.1.108, 3.2.1.23), encoded by 1130798_._3_._peg_._1374 or (1130798_._3_._peg_._1194 or 1130798_._3_._peg_._1245) or 1130798_._3_._peg_._1373 or (1130798_._3_._peg_._1194 or 1130798_._3_._peg_._1245).
- H2O + Maltopentaose <-> D-Glucose + Maltotetraose in the cytosol. Maltodextrin glucosidase (maltopentaose), encoded by 1130798_._3_._peg_._336.
- 2 H+ + 2 Glucose-1-phosphate <-> D-Glucose + D-glucose-1,6-biphosphate in the cytosol. D-Glucose-1-phosphate:D-glucose-1-phosphate 6-phosphotransferase (EC 2.7.1.41), encoded by 1130798_._3_._peg_._1643.
- H2O + Maltohexaose <-> D-Glucose + Maltopentaose in the cytosol. Maltodextrin glucosidase (maltohexaose), encoded by 1130798_._3_._peg_._336.
- H2O + Maltotetraose <-> D-Glucose + Amylotriose in the cytosol. Maltodextrin glucosidase (maltotetraose), encoded by 1130798_._3_._peg_._336.
- D-Glucose <-> D-Fructose in the cytosol. D-glucose aldose-ketose-isomerase (EC 5.3.1.5), encoded by 1130798_._3_._peg_._1208 or 1130798_._3_._peg_._1187.
- ATP + D-Fructose <-> ADP + H+ + D-fructose-6-phosphate in the cytosol. ATP:D-fructose 6-phosphotransferase (EC 2.7.1.1, 2.7.1.4), encoded by 1130798_._3_._peg_._113 or 1130798_._3_._peg_._723.
- ITP + D-fructose-6-phosphate <-> H+ + IDP + D-fructose-1,6-bisphosphate in the cytosol. ITP:D-fructose-6-phosphate 1-phosphotransferase (EC 2.7.1.11), encoded by 1130798_._3_._peg_._1504 or 1130798_._3_._peg_._987.
- UTP + D-fructose-6-phosphate <-> UDP + H+ + D-fructose-1,6-bisphosphate in the cytosol. UTP:D-fructose-6-phosphate 1-phosphotransferase (EC 2.7.1.11), encoded by 1130798_._3_._peg_._1504 or 1130798_._3_._peg_._987.
- ADP + D-fructose-6-phosphate <-> AMP + 2 H+ + D-fructose-1,6-bisphosphate in the cytosol. ADP:D-fructose-6-phosphate 1-phosphotransferase (EC 2.7.1.146), encoded by 1130798_._3_._peg_._1620.
- CTP + D-fructose-6-phosphate <-> H+ + CDP + D-fructose-1,6-bisphosphate in the cytosol. CTP:D-fructose-6-phosphate 1-phosphotransferase (EC 2.7.1.11), encoded by 1130798_._3_._peg_._1504 or 1130798_._3_._peg_._987.
- D-glucose-6-phosphate <-> D-fructose-6-phosphate in the cytosol. D-glucose-6-phosphate aldose-ketose-isomerase (EC 5.3.1.9), encoded by 1130798_._3_._peg_._1187.
- H2O + D-Fructose 2,6-bisphosphate <-> Phosphate + 2 H+ + D-fructose-6-phosphate in the cytosol. beta-D-fructose-2,6-bisphosphate 2-phosphohydrolase (EC 3.1.3.46), encoded by 1130798_._3_._peg_._760.
- H2O + Maltoheptaose <-> D-Glucose + Maltohexaose in the cytosol. Maltodextrin glucosidase (maltoheptaose), encoded by 1130798_._3_._peg_._336.
- H2O + alpha-Methyl-D-glucoside <-> D-Glucose + Methanol in the cytosol. beta-glucosidase (methyl-alpha-D-glucoside) (EC 3.2.1.21), encoded by 1130798_._3_._peg_._1196.
- H2O + beta-Methylglucoside <-> D-Glucose + Methanol in the cytosol. beta-glucosidase (EC 3.2.1.21), encoded by 1130798_._3_._peg_._1196.
- H2O + GA1 <-> Galactose + GA2 in the cytosol. Gal-beta1->3GalNAc-beta1->4Gal-beta1->4Glc-beta1->1'Cer galactohydrolase (EC 3.2.1.23), encoded by 1130798_._3_._peg_._1194 or 1130798_._3_._peg_._1245.
- H2O + GM2 <-> Neu5Ac + GA2 in the cytosol. rxn06752 (EC 3.2.1.18), encoded by 1130798_._3_._peg_._1196.
- Neu5Ac + LacCer <-> H2O + GM3 in the cytosol. rxn06394 (EC 3.2.1.18), encoded by 1130798_._3_._peg_._1196.
- H2O + GT1b <-> Neu5Ac + GD1b in the cytosol. rxn03467 (EC 3.2.1.18), encoded by 1130798_._3_._peg_._1196.
- Neu5Ac + GM1 <-> H2O + GD1a in the cytosol. rxn06760 (EC 3.2.1.18), encoded by 1130798_._3_._peg_._1196.
- CMP-N-acetylneuraminate + GD1a <-> CMP + H+ + GT1b in the cytosol. rxn03185 (EC 2.4.99.8), encoded by 1130798_._3_._peg_._465.
- CMP-N-acetylneuraminate + GM1 <-> CMP + H+ + GD1b in the cytosol. rxn06759 (EC 2.4.99.8), encoded by 1130798_._3_._peg_._465.
- ATP + Nucleoside phosphate <-> ADP + NDP in the cytosol. ATP:nucleoside-phosphate phosphotransferase (EC 2.7.4.4), encoded by 1130798_._3_._peg_._485.
- 24 ATP + 24 D-Alanine + Myristoyllipoteichoic acid (n=24), linked, unsubstituted -> 24 PPi + 24 AMP + 50 H+ + Myristoyllipoteichoic acid (n=24), linked, D-alanine substituted in the cytosol. myristoyl-lipoteichoic acid synthesis (n=24), unlinked, D-alanine substituted, encoded by 1130798_._3_._peg_._176.
- CTP + 1,2-ditetradec-7-enoyl-sn-glycerol 3-phosphate <-> PPi + H+ + CDP-1,2-ditetradec-7-enoylglycerol in the cytosol. CDP-diacylglycerol synthetase (n-C14:1) (EC 2.7.7.41), encoded by 1130798_._3_._peg_._30.
- H2S2O3 + O-Acetyl-L-serine + trdrd -> Acetate + H+ + Sulfite + L-Cysteine + trdox in the cytosol. O3-acetyl-L-serine:thiosulfate 2-amino-2-carboxyethyltransferase (reducing, L-cysteine-forming) (EC 2.5.1.47, 2.5.1.49), encoded by 1130798_._3_._peg_._451.
- Citrate <-> Acetate + Oxaloacetate in the cytosol. citrate oxaloacetate-lyase (forming acetate from the pro-S carboxymethyl group of citrate) (EC 4.1.3.6), encoded by 1130798_._3_._peg_._1539 or 1130798_._3_._peg_._1538 or 1130798_._3_._peg_._1540.
- NADH + H+ + Menaquinone 8 -> NAD + Menaquinol 8 in the cytosol. NADH dehydrogenase (menaquinone-8 & 0 protons) (EC 1.6.5.3), encoded by 1130798_._3_._peg_._146.
- NADH + H+ + 2-Demethylmenaquinone 8 -> NAD + 2-Demethylmenaquinol 8 in the cytosol. quinone reductase (EC 1.6.5.2, 1.6.5.3), encoded by 1130798_._3_._peg_._146.
- H+ + 2-Aryl-2-methylmalonate <-> CO2 + 2-Arylpropionate in the cytosol. 2-Aryl-2-methylmalonate carboxy-lyase (EC 4.1.1.76), encoded by 1130798_._3_._peg_._654.
- ATP + Volemulose <-> ADP + Sedoheptulose 1-phosphate in the cytosol. ATP:sedoheptulose 1-phosphotransferase (EC 2.7.1.3), encoded by 1130798_._3_._peg_._1402.
- NADH + 2 H+ + Riboflavin <-> NAD + Reduced riboflavin in the cytosol. reduced-riboflavin:NAD+ oxidoreductase (EC 1.5.1.30, 1.5.1.41), encoded by 1130798_._3_._peg_._462.
- NAD + TTP <-> NADP + H+ + dTDP in the cytosol. NAD kinase (dTTP) (EC 2.7.1.23), encoded by 1130798_._3_._peg_._568.
- H2O + gly-pro-L -> Glycine + L-Proline in the cytosol. methionyl aminopeptidase, encoded by 1130798_._3_._peg_._780 or 1130798_._3_._peg_._458.
- CTP + 1,2-diisotetradecanoyl-sn-glycerol 3-phosphate <-> PPi + H+ + CDP-1,2-diisotetradecanoylglycerol in the cytosol. isotetradecanoyl-phosphatidate cytidylyltransferase (EC 2.7.7.41), encoded by 1130798_._3_._peg_._30.
- L-Lactate + Ubiquinone-8 -> Pyruvate + Ubiquinol-8 in the cytosol. lactate oxidation (EC 1.1.2.3), encoded by 1130798_._3_._peg_._1278 or 1130798_._3_._peg_._1546 or 1130798_._3_._peg_._1605 or 1130798_._3_._peg_._1802 or 1130798_._3_._peg_._682 or 1130798_._3_._peg_._698 or 1130798_._3_._peg_._788.
- H2O + H+ + Biuret <-> CO2 + NH3 + Urea in the cytosol. Biuret amidohydrolase (EC 3.5.1.84), encoded by 1130798_._3_._peg_._608 or 1130798_._3_._peg_._865.
- 24 ATP + 24 D-Alanine + Isopentadecanoyllipoteichoic acid (n=24), linked, unsubstituted -> 24 PPi + 24 AMP + 48 H+ + Isopentadecanoyllipoteichoic acid (n=24), linked, D-alanine substituted in the cytosol. isopentadecanoyl-lipoteichoic acid synthesis (n=24), unlinked, D-alanine substituted, encoded by 1130798_._3_._peg_._176.
- NADH + H+ + 14-methyl-trans-pentadec-2-enoyl-ACP -> NAD + 14-methyl-pentadecanoyl-ACP in the cytosol. 14-methyl-trans-pentadec-2-enoyl-ACP:NAD+ oxidoreductase (A-specific) (EC 1.3.1.0), encoded by 1130798_._3_._peg_._1309.
- ATP + NH3 + Undecaprenyl-diphospho-N-acetylmuramoyl-(N-acetylglucosamine)-L-alanyl-D-glutamyl-L-lysyl-D-alanyl-D-alanine -> ADP + Phosphate + H+ + Undecaprenyl-diphospho-N-acetylmuramoyl-(N-acetylglucosamine)-L-alanyl-D-glutaminyl-L-lysyl-D-alanyl-D-alanine in the cytosol. Undecaprenyl-diphospho-N-acetylmuramoyl-(N-acetylglucosamine)- (EC 6.3.1.2), encoded by 1130798_._3_._peg_._842.
- NADH + H+ + 10-methyl-trans-undec-2-enoyl-ACP -> NAD + 10-methyl-undecanoyl-ACP in the cytosol. 10-methyl-trans-undec-2-enoyl-ACP:NAD+ oxidoreductase (A-specific) (EC 1.3.1.0), encoded by 1130798_._3_._peg_._1309.
- Malonyl-acyl-carrierprotein- + 10-methyl-undecanoyl-ACP -> CO2 + ACP + 12-methyl-3-oxo-tridecanoyl-ACP in the cytosol. 10-methyl-undecanoyl-ACP:malonyl-[acyl-carrier-protein] C-acyltransferase (decarboxylating) (EC 2.3.1.0), encoded by 1130798_._3_._peg_._1315 and 1130798_._3_._peg_._1319.
- NADH + H+ + 6-methyl-trans-hept-2-enoyl-ACP -> NAD + 6-methyl-heptanoyl-ACP in the cytosol. 6-methyl-trans-hept-2-enoyl-ACP:NAD+ oxidoreductase (A-specific) (EC 1.3.1.0), encoded by 1130798_._3_._peg_._1309.
- Malonyl-acyl-carrierprotein- + 6-methyl-heptanoyl-ACP -> CO2 + ACP + 8-methyl-3-oxo-nonanoyl-ACP in the cytosol. 6-methyl-heptanoyl-ACP:malonyl-[acyl-carrier-protein] C-acyltransferase (decarboxylating) (EC 2.3.1.0), encoded by 1130798_._3_._peg_._1315 and 1130798_._3_._peg_._1319.
- H+ + dATP + GMP <-> GDP + dADP in the cytosol. guanylate kinase (GMP:dATP), encoded by 1130798_._3_._peg_._485.
- NAD + 5beta-Cholestane-3alpha,7alpha,26-triol <-> NADH + H+ + 3alpha,7alpha-Dihydroxy-5beta-cholestan-26-al in the cytosol. rxn03282 (EC 1.1.1.1), encoded by 1130798_._3_._peg_._1346 or 1130798_._3_._peg_._1497 or 1130798_._3_._peg_._1552 or 1130798_._3_._peg_._1853.
- H2O + Brachiose -> 2 D-Glucose in the cytosol. Isomaltose 6-alpha-D-glucanohydrolase (EC 3.2.1.10), encoded by 1130798_._3_._peg_._336.
- -> RNA transcription in the cytosol. RNA transcription, encoded by 1130798_._3_._peg_._1460 and 1130798_._3_._peg_._1492 and 1130798_._3_._peg_._1493 and 1130798_._3_._peg_._1732 and 1130798_._3_._peg_._1748 and 1130798_._3_._peg_._1749 and 1130798_._3_._peg_._25 and 1130798_._3_._peg_._502.
- H2O + N-Methylhexanamide <-> Methanamine + Hexanoate in the cytosol. N-Methylhexanamide amidohydrolase (EC 3.5.1.39), encoded by 1130798_._3_._peg_._1107.
- CTP + 1,2-didodecanoyl-sn-glycerol 3-phosphate <-> PPi + H+ + CDP-1,2-didodecanoylglycerol in the cytosol. CDP-diacylglycerol synthetase (n-C12:0) (EC 2.7.7.41), encoded by 1130798_._3_._peg_._30.
- alpha-D-Hexose 1-phosphate <-> alpha-D-Hexose 6-phosphate in the cytosol. alpha-D-Hexose 1-phosphate 1,6-phosphomutase (EC 5.4.2.2), encoded by 1130798_._3_._peg_._120.
- 24 ATP + 24 D-Alanine + Isotetradecanoyllipoteichoic acid (n=24), linked, unsubstituted -> 24 PPi + 24 AMP + 48 H+ + Isotetradecanoyllipoteichoic acid (n=24), linked, D-alanine substituted in the cytosol. isotetradecanoyl-lipoteichoic acid synthesis (n=24), unlinked, D-alanine substituted, encoded by 1130798_._3_._peg_._176.
- H2O + Ala-Leu -> L-Alanine + L-Leucine in the cytosol. aminopeptidase (EC 3.4.13.18), encoded by 1130798_._3_._peg_._780 or 1130798_._3_._peg_._458.
- NAD + Secondary alcohol <-> NADH + H+ + Ketone in the cytosol. Secondary_alcohol:NAD+ oxidoreductase (EC 1.1.1.1), encoded by 1130798_._3_._peg_._1346 or 1130798_._3_._peg_._1497 or 1130798_._3_._peg_._1552 or 1130798_._3_._peg_._1853.
- 24 UDP-glucose + Myristoyllipoteichoic acid (n=24), linked, unsubstituted <-> 24 UDP + Myristoyllipoteichoic acid (n=24), linked, glucose substituted in the cytosol. myristoyl-lipoteichoic acid synthesis (n=24), linked, glucose substituted (EC 2.4.1.52), encoded by 1130798_._3_._peg_._169.
- -> Protein biosynthesis in the cytosol. Protein biosynthesis, encoded by 1130798_._3_._peg_._1001 and 1130798_._3_._peg_._102 and 1130798_._3_._peg_._1096 and 1130798_._3_._peg_._1120 and 1130798_._3_._peg_._1126 and 1130798_._3_._peg_._1349 and 1130798_._3_._peg_._1351 and 1130798_._3_._peg_._1355 and 1130798_._3_._peg_._1361 and 1130798_._3_._peg_._1363 and 1130798_._3_._peg_._1444 and 1130798_._3_._peg_._1445 and 1130798_._3_._peg_._1446 and 1130798_._3_._peg_._1453 and 1130798_._3_._peg_._1454 and 1130798_._3_._peg_._1459 and 1130798_._3_._peg_._1461 and 1130798_._3_._peg_._1462 and 1130798_._3_._peg_._1463 and 1130798_._3_._peg_._1467 and 1130798_._3_._peg_._1468 and 1130798_._3_._peg_._1469 and 1130798_._3_._peg_._1470 and 1130798_._3_._peg_._1471 and 1130798_._3_._peg_._1472 and 1130798_._3_._peg_._1473 and 1130798_._3_._peg_._1474 and 1130798_._3_._peg_._1475 and 1130798_._3_._peg_._1476 and 1130798_._3_._peg_._1477 and 1130798_._3_._peg_._1478 and 1130798_._3_._peg_._1479 and 1130798_._3_._peg_._1480 and 1130798_._3_._peg_._1481 and 1130798_._3_._peg_._1482 and 1130798_._3_._peg_._1483 and 1130798_._3_._peg_._1484 and 1130798_._3_._peg_._1485 and 1130798_._3_._peg_._1486 and 1130798_._3_._peg_._1488 and 1130798_._3_._peg_._1489 and 1130798_._3_._peg_._1719 and 1130798_._3_._peg_._1733 and 1130798_._3_._peg_._1740 and 1130798_._3_._peg_._1742 and 1130798_._3_._peg_._1744 and 1130798_._3_._peg_._183 and 1130798_._3_._peg_._186 and 1130798_._3_._peg_._187 and 1130798_._3_._peg_._268 and 1130798_._3_._peg_._292 and 1130798_._3_._peg_._308 and 1130798_._3_._peg_._314 and 1130798_._3_._peg_._35 and 1130798_._3_._peg_._447 and 1130798_._3_._peg_._449 and 1130798_._3_._peg_._489 and 1130798_._3_._peg_._496 and 1130798_._3_._peg_._510 and 1130798_._3_._peg_._516 and 1130798_._3_._peg_._590 and 1130798_._3_._peg_._621 and 1130798_._3_._peg_._622 and 1130798_._3_._peg_._814 and 1130798_._3_._peg_._858 and 1130798_._3_._peg_._859 and 1130798_._3_._peg_._922 and 1130798_._3_._peg_._932 and 1130798_._3_._peg_._933 and 1130798_._3_._peg_._963.
- CTP + 1,2-dihexadec-9-enoyl-sn-glycerol 3-phosphate <-> PPi + H+ + CDP-1,2-dihexadec-9-enoylglycerol in the cytosol. CDP-diacylglycerol synthetase (n-C16:1) (EC 2.7.7.41), encoded by 1130798_._3_._peg_._30.
- CTP + 1,2-dianteisopentadecanoyl-sn-glycerol 3-phosphate <-> PPi + H+ + CDP-1,2-dianteisopentadecanoylglycerol in the cytosol. anteisopentadecanoyl-phosphatidate cytidylyltransferase (EC 2.7.7.41), encoded by 1130798_._3_._peg_._30.
- 24 ATP + 24 D-Alanine + Palmitoyllipoteichoic acid (n=24), linked, unsubstituted -> 24 PPi + 24 AMP + 48 H+ + Palmitoyllipoteichoic acid (n=24), linked, D-alanine substituted in the cytosol. palmitoyl-lipoteichoic acid synthesis (n=24), unlinked, D-alanine substituted, encoded by 1130798_._3_._peg_._176.
- 24 ATP + 24 D-Alanine + Isohexadecanoyllipoteichoic acid (n=24), linked, unsubstituted -> 24 PPi + 24 AMP + 48 H+ + Isohexadecanoyllipoteichoic acid (n=24), linked, D-alanine substituted in the cytosol. isohexadecanoyl-lipoteichoic acid synthesis (n=24), unlinked, D-alanine substituted, encoded by 1130798_._3_._peg_._176.
- 5 H2O + Dextrin -> 6 D-Glucose in the cytosol. Maltodextrin glucosidase (dextrin), encoded by 1130798_._3_._peg_._336.
- 24 UDP-glucose + Anteisopentadecanoyllipoteichoic acid (n=24), linked, unsubstituted <-> 24 UDP + Anteisopentadecanoyllipoteichoic acid (n=24), linked, glucose substituted in the cytosol. anteisopentadecanoyl-lipoteichoic acid synthesis (n=24), linked, glucose substituted (EC 2.4.1.52), encoded by 1130798_._3_._peg_._169.
- UDP-glucosamine <-> UDP-galactosamine in the cytosol. UDPglucosamine 4-epimerase (EC 5.1.3.16), encoded by 1130798_._3_._peg_._1325.
- ATP + Phycite <-> ADP + D-Erythritol 4-phosphate in the cytosol. ATP:erythritol 4-phosphotransferase (EC 2.7.1.27), encoded by 1130798_._3_._peg_._4.
- hexadecanoyl-acp + Malonyl-acyl-carrierprotein- -> CO2 + ACP + 3-Oxooctodecanoyl-ACP in the cytosol. 3-Oxooctodecanoyl-ACP:malonyl-[acyl-carrier-protein] C-acyltransferase (decarboxylating) (EC 2.3.1.0), encoded by 1130798_._3_._peg_._1315 and 1130798_._3_._peg_._1319.
- H2O + 5-Hydroxyisourate -> CO2 + H+ + (R)-Allantoin in the cytosol. rxn04132, no gene assigned.
- L-Lactate + Menaquinone 8 -> Pyruvate + Menaquinol 8 in the cytosol. L-Lactate dehydrogenase (menaquinone) (EC 1.1.2.3), encoded by 1130798_._3_._peg_._1278 or 1130798_._3_._peg_._1546 or 1130798_._3_._peg_._1605 or 1130798_._3_._peg_._1802 or 1130798_._3_._peg_._682 or 1130798_._3_._peg_._698 or 1130798_._3_._peg_._788.
- 24 ATP + 24 D-Alanine + Anteisopentadecanoyllipoteichoic acid (n=24), linked, unsubstituted -> 24 PPi + 24 AMP + 47 H+ + Anteisopentadecanoyllipoteichoic acid (n=24), linked, D-alanine substituted in the cytosol. anteisopentadecanoyl-lipoteichoic acid synthesis (n=24), unlinked, D-alanine substituted, encoded by 1130798_._3_._peg_._176.
- ATP + Protein histidine <-> ADP + H+ + Protein N-pros-phosphohistidine in the cytosol. ATP:protein-L-histidine N(pi)-phosphotransferase (EC 2.7.13.1), encoded by 1130798_._3_._peg_._1069.
- 24 UDP-glucose + Isotetradecanoyllipoteichoic acid (n=24), linked, unsubstituted <-> 24 UDP + Isotetradecanoyllipoteichoic acid (n=24), linked, glucose substituted in the cytosol. isotetradecanoyl-lipoteichoic acid synthesis (n=24), linked, glucose substituted (EC 2.4.1.52), encoded by 1130798_._3_._peg_._169.
- CTP + 1,2-dioctadec-11-enoyl-sn-glycerol 3-phosphate <-> PPi + H+ + CDP-1,2-dioctadec-11-enoylglycerol in the cytosol. CDP-diacylglycerol synthetase (n-C18:1) (EC 2.7.7.41), encoded by 1130798_._3_._peg_._30.
- CMP-N-acetylneuraminate + GM2 <-> CMP + H+ + GD2 in the cytosol. rxn06750 (EC 2.4.99.8), encoded by 1130798_._3_._peg_._465.
- CTP + 1,2-dihexadecanoyl-sn-glycerol 3-phosphate <-> PPi + H+ + CDP-1,2-dihexadecanoylglycerol in the cytosol. CDP-diacylglycerol synthetase (n-C16:0) (EC 2.7.7.41), encoded by 1130798_._3_._peg_._30.
- NADH + H+ + 4-methyl-trans-pent-2-enoyl-ACP -> NAD + 4-methyl-pentanoyl-ACP in the cytosol. 4-methyl-trans-pent-2-enoyl-ACP:NAD+ oxidoreductase (A-specific) (EC 1.3.1.0), encoded by 1130798_._3_._peg_._1309.
- Malonyl-acyl-carrierprotein- + 4-methyl-pentanoyl-ACP -> CO2 + ACP + 6-methyl-3-oxo-heptanoyl-ACP in the cytosol. 4-methyl-pentanoyl-ACP:malonyl-[acyl-carrier-protein] C-acyltransferase (decarboxylating) (EC 2.3.1.0), encoded by 1130798_._3_._peg_._1315 and 1130798_._3_._peg_._1319.
- NADH + H+ + 12-methyl-trans-tridec-2-enoyl-ACP -> NAD + 12-methyl-tridecanoyl-ACP in the cytosol. 12-methyl-trans-tridec-2-enoyl-ACP:NAD+ oxidoreductase (A-specific) (EC 1.3.1.0), encoded by 1130798_._3_._peg_._1309.
- Malonyl-acyl-carrierprotein- + 12-methyl-tridecanoyl-ACP -> CO2 + ACP + 14-methyl-3-oxo-pentadecanoyl-ACP in the cytosol. 12-methyl-tridecanoyl-ACP:malonyl-[acyl-carrier-protein] C-acyltransferase (decarboxylating) (EC 2.3.1.0), encoded by 1130798_._3_._peg_._1315 and 1130798_._3_._peg_._1319.
- Protein serine <-> [Protein]-D-serine in the cytosol. [Protein]-L-serine epimerase (EC 5.1.1.16), encoded by 1130798_._3_._peg_._1088.
- CMP-N-acetylneuraminate + alpha-N-Acetylneuraminyl-2,3-beta-D-galactosyl-R <-> CMP + H+ + alpha-N-Acetylneuraminyl-2,8-alpha-N-acetylneuraminyl-2,3-beta-D- galactosyl-R in the cytosol. CMP-N-acetylneuraminate:alpha-N-acetylneuraminyl-2,3-beta-D-galactoside alpha-2,8-N-acetylneuraminyltransferase (EC 2.4.99.8), encoded by 1130798_._3_._peg_._465.
- 24 UDP-glucose + Isohexadecanoyllipoteichoic acid (n=24), linked, unsubstituted <-> 24 UDP + Isohexadecanoyllipoteichoic acid (n=24), linked, glucose substituted in the cytosol. isohexadecanoyl-lipoteichoic acid synthesis (n=24), linked, glucose substituted (EC 2.4.1.52), encoded by 1130798_._3_._peg_._169.
- 3-Lysolecithin <-> 2-Lysolecithin in the cytosol. Lysolecithin 2,3-acylmutase (EC 5.4.1.1), encoded by 1130798_._3_._peg_._1238.
- CTP + 1,2-diisopentadecanoyl-sn-glycerol 3-phosphate <-> PPi + H+ + CDP-1,2-diisopentadecanoylglycerol in the cytosol. isopentadecanoyl-phosphatidate cytidylyltransferase (EC 2.7.7.41), encoded by 1130798_._3_._peg_._30.
- NAD + Dihydrolipoamide <-> NADH + H+ + Lipoamide in the cytosol. Dihydrolipoamide:NAD+ oxidoreductase (EC 1.8.1.4), encoded by 1130798_._3_._peg_._694.
- UDP-glucose + glucosyl-galactosyl-glucosyl-inner core oligosaccharide lipid A <-> UDP + glucosyl-glucosyl-galactosyl-glucosyl-inner core oligosaccharide lipid A in the cytosol. glucosyltransferase III (LPS core synthesis), encoded by 1130798_._3_._peg_._81.
- NADH + H+ + 8-methyl-trans-non-2-enoyl-ACP -> NAD + 8-methyl-nonanoyl-ACP in the cytosol. 8-methyl-trans-non-2-enoyl-ACP:NAD+ oxidoreductase (A-specific) (EC 1.3.1.0), encoded by 1130798_._3_._peg_._1309.
- Malonyl-acyl-carrierprotein- + 8-methyl-nonanoyl-ACP -> CO2 + ACP + 10-methyl-3-oxo-undecanoyl-ACP in the cytosol. 8-methyl-nonanoyl-ACP:malonyl-[acyl-carrier-protein] C-acyltransferase (decarboxylating) (EC 2.3.1.0), encoded by 1130798_._3_._peg_._1315 and 1130798_._3_._peg_._1319.
- ATP + NH3 + Undecaprenyl-diphospho-N-acetylmuramoyl--N-acetylglucosamine-L-ala-D-glu-meso-2-6-diaminopimeloyl-D-ala-D-ala -> ADP + Phosphate + H+ + Undecaprenyl-diphospho-N-acetylmuramoyl-(N-acetylglucosamine)-L-alanyl-D-glutaminyl-meso-2,6-diaminopimeloyl-D-alanyl-D-alanine in the cytosol. Undecaprenyl-diphospho-N-acetylmuramoyl-(N-acetylglucosamine)- (EC 6.3.1.2), encoded by 1130798_._3_._peg_._842.
- AMP + Triphosphate <-> ADP + PPi in the cytosol. adenylate kinase (Inorganic triphosphate), encoded by 1130798_._3_._peg_._1465.
- H2O + 5-Hydroxyisourate -> CO2 + H+ + Allantoin in the cytosol. rxn04133, no gene assigned.
- H2O2 + trdrd -> 2 H2O + trdox in the cytosol. hydrogen peroxide reductase (thioredoxin) (EC 1.11.1.-), encoded by Thioredoxin or Thioredoxin.
- H2O + Cystathionine -> NH3 + Pyruvate + Homocysteine in the cytosol. Cystathionine L-homocysteine-lyase (deaminating) (EC 4.4.1.8), encoded by 1130798_._3_._peg_._996.
- NADH + H+ + trans-Octodec-2-enoyl-ACP -> NAD + Octodecanoyl-ACP in the cytosol. trans-Octodec-2-enoyl-ACP:NAD+ oxidoreductase (A-specific) (EC 1.3.1.0), encoded by 1130798_._3_._peg_._1309.
- CTP + 1,2-ditetradecanoyl-sn-glycerol 3-phosphate <-> PPi + H+ + CDP-1,2-ditetradecanoylglycerol in the cytosol. CDP-diacylglycerol synthetase (n-C14:0) (EC 2.7.7.41), encoded by 1130798_._3_._peg_._30.
- S-Alkyl-L-cysteine S-oxide <-> Dehydroalanine + Alkyl sulfenate in the cytosol. S-Alkyl-L-cysteine S-oxide alkyl-sulfenate-lyase (EC 4.4.1.4), encoded by 1130798_._3_._peg_._996.
- 2-Dehydropantoate <-> Formaldehyde + 3-Methyl-2-oxobutanoate in the cytosol. 2-dehydropantoate formaldehyde-lyase (3-methyl-2-oxobutanoate-forming) (EC 2.1.2.11, 4.1.2.12), encoded by 1130798_._3_._peg_._242.
- 45 CDPglycerol + N-Acetyl-beta-D-mannosaminyl-1,4-N-acetyl-D- glucosaminyldiphosphoundecaprenol -> 45 CMP + 45 H+ + Prenol-45n teichoic acid in the cytosol. CDP-glycerol:poly(glycerophosphate) glycerophosphotransferase (EC 2.7.8.12), no gene assigned.
- 45 UDP-glucose + Prenol-45n teichoic acid <-> 45 UDP + Prenol-45n teichoic acid-glucose substituted in the cytosol. Poly(glycerol-phosphate) alpha-glucosyltransferase (EC 2.4.1.52), encoded by 1130798_._3_._peg_._169.
- 45 ATP + 45 D-Alanine + Prenol-45n teichoic acid -> 45 PPi + 45 AMP + 90 H+ + Prenol-45n teichoic acid-alanine substituted in the cytosol. D-alanine-poly(phosphoribitol) ligase (EC 6.1.1.13), encoded by 1130798_._3_._peg_._176 and 1130798_._3_._peg_._178 and 1130798_._3_._peg_._179.
- S-Adenosyl-homocysteine + H+ + Acetaldehyde + Cobalt-precorrin 6 -> H2O + S-Adenosyl-L-methionine + Cobalt-precorrin 5 in the cytosol. precorrin-5 C1-methyltransferase (EC 2.1.1.-), no gene assigned.
- O2 + 2-Octaprenyl-6-methoxyphenol -> H2O + 2-Octaprenyl-6-methoxy-1,4-benzoquinone in the cytosol. 2-octaprenyl-6-methoxyphenol hydroxylase, no gene assigned.
- H2O + Adenosine 3-5-bisphosphate -> Phosphate + AMP in the cytosol. Adenosine 3',5'-bisphosphate 3'-phosphohydrolase (EC 3.1.3.7), no gene assigned.
- Isopentenyldiphosphate + all-trans-Hexaprenyl diphosphate -> PPi + H+ + all-trans-Heptaprenyl diphosphate in the cytosol. trans-hexaprenyltranstransferase (EC 2.5.1.-, 2.5.1.30), no gene assigned.
- Isopentenyldiphosphate + all-trans-Heptaprenyl diphosphate -> PPi + H+ + Farnesylfarnesylgeraniol in the cytosol. rxn12008 (EC 2.5.1.-), no gene assigned.
- 3 Succinate + Protoporphyrin -> 3 Fumarate + ProtoporphyrinogenIX in the cytosol. protoporphyrinogen oxidase (anaerobic) (EC 1.3.3.4), no gene assigned.
- O2 + 2 2-Octaprenylphenol -> 2 2-Octaprenyl-6-hydroxyphenol in the cytosol. 2-octaprenylphenol hydroxylase, no gene assigned.
- NAD + H+ + 2 Cob(I)yrinate diamide -> NADH + 2 Cob(II)yrinate diamide in the cytosol. cob(II)yrinic acid a,c-diamide reductase, no gene assigned.
- S-Adenosyl-homocysteine + Cobalt-precorrin 3 -> S-Adenosyl-L-methionine + 2 H+ + Cobalt-precorrin 2 in the cytosol. Cobalt-precorrin-2 C(20)-methyltransferase (EC 2.1.1.151), no gene assigned.
- S-Adenosyl-homocysteine + H+ + Menaquinone 7 -> S-Adenosyl-L-methionine + 2dmmq7 in the cytosol. S-adenosylmethione:2-demthylmenaquinone methyltransferase (menaquinone 7), no gene assigned.
- NADH + CO2 + PPi + H+ + 2dmmq7 -> NAD + 1-4-Dihydroxy-2-naphthoate + all-trans-Heptaprenyl diphosphate in the cytosol. 1,4-dihydroxy-2-naphthoate octaprenyltransferase, no gene assigned.
- H+ + Glycerophosphoethanolamine + ocdca -> H2O + 2-Acyl-sn-glycero-3-phosphoethanolamine (n-C18:0) in the cytosol. Lysophospholipase L2 (2-acylglycerophosphoethanolamine, n-C18:0) (EC 3.1.1.5), no gene assigned.
- H+ + ocdca + 2-Acyl-sn-glycero-3-phosphoethanolamine (n-C18:0) -> H2O + phosphatidylethanolamine dioctadecanoyl in the cytosol. Phospholipase A1 (phosphatidylethanolamine, n-C18:0) (periplasm) (EC 3.1.1.32), no gene assigned.
- CO2 + 2 S-Adenosyl-homocysteine + H+ + Cobalt-precorrin 8 -> 2 S-Adenosyl-L-methionine + Cobalt-precorrin 6B in the cytosol. precorrin-6Y C5,15-methyltransferase (decarboxylating) (EC 2.1.1.132), no gene assigned.
- H2O + 30 UDP-glucose + 30 UDP-N-acetyl-D-galactosamine -> 30 UDP + 30 H+ + 30 UMP + tcam in the cytosol. TECA4S, no gene assigned.
- H+ + ocdca + Glycerophosphoglycerol -> H2O + 1-Acyl-sn-glycero-3-phosphoglycerol octadecanoyl in the cytosol. Lysophospholipase L1 (2-acylglycerophosphoglycerol, n-C18:0) (periplasm) (EC 3.1.1.5), no gene assigned.
- H+ + ocdca + 1-Acyl-sn-glycero-3-phosphoglycerol octadecanoyl -> H2O + Phosphatidylglycerol dioctadecanoyl in the cytosol. Phospholipase A2 (phosphatidylglycerol, n-C18:0) (periplasm) (EC 3.1.1.4), no gene assigned.
- 2 Phosphatidylglycerol dioctadecanoyl -> Glycerol + Stearoylcardiolipin (B. subtilis) in the cytosol. stearoyl-cardiolipin synthase, no gene assigned.
- ATP + H2CO3 + Holo-[carboxylase] <-> ADP + Phosphate + H+ + Carboxybiotin-carboxyl-carrier protein in the cytosol. biotin-carboxyl-carrier-protein:carbon-dioxide ligase (ADP-forming) (EC 6.3.4.14), encoded by (1130798_._3_._peg_._1312 or 1130798_._3_._peg_._756) and (1130798_._3_._peg_._1314 or 1130798_._3_._peg_._757) and 1130798_._3_._peg_._1305.
- Acetyl-CoA + Carboxybiotin-carboxyl-carrier protein -> Malonyl-CoA + Holo-[carboxylase] in the cytosol. Acetyl-CoA:carbon-dioxide ligase (ADP-forming) (EC 6.4.1.2), encoded by 1130798_._3_._peg_._1310 and 1130798_._3_._peg_._1311.
- ADPglucose + glycogen(n-1) <-> ADP + Glycogen in the cytosol. glycogen synthase (ADPGlc) (EC 2.4.1.21), encoded by 1130798_._3_._peg_._91.
- Phosphate + Glycogen <-> Glucose-1-phosphate + glycogen(n-1) in the cytosol. 1,4-alpha-glucan-branching enzyme, encoded by 1130798_._3_._peg_._90.